A KEGG organism pathway
Organism: Lacticaseibacillus parahuelsenbergensis (Prokaryotes > Bacteria > Bacilli > Lacticaseibacillus)
Derived from the reference map by orthology, which does not show that the pathway is active here.
Only part of this genome's gene assignments is listed here.

[Reactions]
  Pyruvate => (S)-2-Acetolactate. (S)-2-Acetolactate + CO2 <=> 2 Pyruvate (R00226, EC 2.2.1.6). Catalysed by acetolactate synthase I/II/III large subunit: alsS (LACPH_001720).
  2-Oxobutanoate => (S)-2-Aceto-2-hydroxybutanoate. Pyruvate + 2-Oxobutanoate <=> (S)-2-Aceto-2-hydroxybutanoate + CO2 (R08648, EC 2.2.1.6). Catalysed by acetolactate synthase I/II/III large subunit: alsS.
  2-Oxoglutarate => Succinyl-CoA. 2-Oxoglutarate + CoA + NAD+ <=> Succinyl-CoA + CO2 + NADH + H+ (R08549, EC 1.2.1.105). Catalysed by dihydrolipoyl dehydrogenase: lpdA (LACPH_001218).
  2-Oxoadipate => Glutaryl-CoA. 2-Oxoadipate + CoA + NAD+ <=> Glutaryl-CoA + CO2 + NADH + H+ (R01933, EC 1.2.1.-). Catalysed by dihydrolipoyl dehydrogenase: lpdA.
  Pyruvate => Acetyl-CoA. Pyruvate + CoA + NAD+ <=> Acetyl-CoA + CO2 + NADH + H+ (R00209, EC 1.2.1.104). Catalysed by pyruvate dehydrogenase E1 component subunit alpha: pdhA (LACPH_001215); dihydrolipoyl dehydrogenase: lpdA.
  (S)-2-Acetolactate => (R)-Acetoin. (S)-2-Acetolactate <=> (R)-Acetoin + CO2 (R02948, EC 4.1.1.5). Catalysed by acetolactate decarboxylase: budA (LACPH_001719).
  3-Methyl-2-oxobutanoic acid => 2-Methylpropanoyl-CoA. 3-Methyl-2-oxobutanoic acid + CoA + NAD+ <=> 2-Methylpropanoyl-CoA + CO2 + NADH + H+ (R01210, EC 1.2.1.25). Catalysed by dihydrolipoyl dehydrogenase: lpdA.
  (S)-3-Methyl-2-oxopentanoic acid => (S)-2-Methylbutanoyl-CoA. (S)-3-Methyl-2-oxopentanoic acid + CoA + NAD+ <=> (S)-2-Methylbutanoyl-CoA + CO2 + NADH + H+ (R03171, EC 1.2.1.25). Catalysed by dihydrolipoyl dehydrogenase: lpdA.
  4-Methyl-2-oxopentanoate => 3-Methylbutanoyl-CoA. 4-Methyl-2-oxopentanoate + CoA + NAD+ <=> 3-Methylbutanoyl-CoA + CO2 + NADH + H+ (R01651, EC 1.2.1.25). Catalysed by dihydrolipoyl dehydrogenase: lpdA.

The pathway described above: 2-Oxocarboxylic acid metabolism - Lacticaseibacillus parahuelsenbergensis
KEGG pathway lpah01210
Class: Pathway map
